One subsystem of Path2Models BMID000000142765, a genome-scale metabolic model of Corynebacterium halotolerans YIM 70093 = DSM 44683: 1 reaction and 2 genes.
The model assigns no subsystems; reactions are grouped by the KEGG pathway of their KEGG reaction, so a group may be only a fragment of its pathway. Arrows are two-way because the pipeline did not curate directions.

- 2 H(+) + 3-carboxy-cis,cis-muconate(3-) <-> 3,4-dihydroxybenzoate + dioxygen in the intracellular. Protocatechuate:oxygen 3,4-oxidoreductase (decyclizing) (EC 1.13.11.3), encoded by A605_11095 or A605_11100.

Subsystem: Polycyclic aromatic hydrocarbon degradation